Alanine and Aspartate Metabolism in an organism or community that the file does not name
Subsystem of SRR9275297.asm1 (Gibbons-Lab/2021_microbiome_course_data), a genome-scale metabolic model of an organism or community that the file does not name. It holds 7 reactions and 12 genes.
The model file names no subsystems; reactions are grouped by the subsystem or pathway that their identifiers have in BiGG, VMH, KEGG or MetaCyc, so a group may be only a fragment of its pathway.

- L-Alanine <=> D-Alanine in the cytosol. Alanine racemase (EC 5.1.1.1), encoded by k141_15_127 or k141_31_100. Rhea 20249, 20250; KEGG R00401; MetaNetX MNXR95693.
- 2-Oxoglutarate + L-Alanine <=> L-Glutamate + Pyruvate in the cytosol. L-alanine transaminase (EC 2.6.1.2), encoded by k141_21_10 or k141_3_5 or k141_60_28 or k141_9_3. Rhea 19453, 19454; KEGG R00258; MetaNetX MNXR95698.
- 2-Oxoglutarate + L-Aspartate <=> L-Glutamate + Oxaloacetate in the cytosol. Aspartate transaminase (EC 2.6.1.1), encoded by k141_14_120 or k141_21_10 or k141_2_33 or k141_3_5 or k141_60_28. Rhea 21824, 21825; KEGG R00355; MetaNetX MNXR96079.
- L-Asparagine + H2O => L-Aspartate + Ammonium in the cytosol. L-asparaginase (EC 3.5.1.1, 3.5.1.38, 3.5.5.4), encoded by k141_25_35 or k141_31_108. Rhea 21016, 21017; KEGG R00485; MetaNetX MNXR96056.
- L-Aspartate + ATP + L-Glutamine + H2O => AMP + L-Asparagine + L-Glutamate + H+ + Diphosphate in the cytosol. Asparagine synthase (glutamine-hydrolysing) (EC 6.3.5.4), encoded by k141_25_35. Rhea 12228, 12229; KEGG R00578; MetaNetX MNXR96059.
- L-Aspartate + H2O + O2 => Hydrogen peroxide + Ammonium + Oxaloacetate in the cytosol. L-aspartate oxidase (EC 1.4.3.16, 1.4.3.2), encoded by k141_22_73. Rhea 19025, 19026; KEGG R00357; MetaNetX MNXR96088.
- L-Aspartate => Fumarate + Ammonium in the cytosol. L-aspartase (EC 4.3.1.1), encoded by k141_15_65. Rhea 16601, 16602; KEGG R00490; MetaNetX MNXR96099.